Pyrimidine synthesis in Escherichia coli KTE42
Subsystem of AGORA2 Escherichia coli KTE42, a genome-scale metabolic model of Escherichia coli KTE42, version 2.01. It holds 23 reactions and 21 genes.

1. Carbamoyl-Phosphate Synthase (Glutamine-Hydrolysing) (CBPS), EC 6.3.5.5
   2 ATP + L-glutamine + H2O + Bicarbonate → 2 ADP + Carbamoyl phosphate + L-glutamate + 2 H+ + phosphate  (cytosol)
   Genes: 1169359.3.773_4.peg or 1169359.3.774_1.peg

2. aspartate carbamoyltransferase (ASPCT), EC 2.1.3.2
   L-aspartate + Carbamoyl phosphate → N-Carbamoyl-L-aspartate + H+ + phosphate  (cytosol)
   Genes: 1169359.3.580_5.peg

3. Dihydroorotase (DHORTS), EC 3.5.2.3
   (S)-dihydroorotate + H2O ⇌ N-Carbamoyl-L-aspartate + H+  (cytosol)
   Genes: 1169359.3.1866_6.peg

4. CTP Synthase (Glutamine) (CTPS2), EC 6.3.4.2
   ATP + L-glutamine + H2O + UTP → ADP + CTP + L-glutamate + 2 H+ + phosphate  (cytosol)
   Genes: 1169359.3.3599_19.peg

5. dihydoorotic acid dehydrogenase (quinone8) (DHORD2), EC 1.3.5.2
   (S)-dihydroorotate + Ubiquinone-8 → Orotate + Ubiquinol-8  (cytosol)
   Genes: 1169359.3.1744_12.peg

6. Orotidine-5-phosphate pyrophosphate phosphoribosyltransferase (OROTPT), EC 2.4.2.10
   Orotate + 5-Phospho-alpha-D-ribose 1-diphosphate → Orotidine 5-phosphate + Diphosphate  (cytosol)
   Genes: 1169359.3.4537_13.peg

7. Orotidine-5-Phosphate Decarboxylase (OMPDC), EC 4.1.1.23
   H+ + Orotidine 5-phosphate → CO2 + UMP  (cytosol)
   Genes: 1169359.3.2077_14.peg

8. dihydroorotic acid (menaquinone-8) (DHORD5), EC 1.3.5.2
   (S)-dihydroorotate + Menaquinone 8 → Menaquinol 8 + Orotate  (cytosol)
   Genes: 1169359.3.1744_12.peg

9. Uridine Kinase (ATP:Uridine) (URIK1), EC 2.7.1.213, 2.7.1.48
   ATP + Uridine → ADP + H+ + UMP  (cytosol)
   Genes: WGE_RS08620 or WP_001295424.1 or (WGE_RS05295 or WP_000808393.1)

10. cytidine kinase (dCTP:Cytidine) (URIK10), EC 2.7.1.48
   Cytidine + dCTP → CMP + dCDP + H+  (cytosol)
   Genes: WGE_RS08620 or (WP_000808393.1 or WGE_RS05295)

11. cytidine kinase (dUTP:Cytidine) (URIK11), EC 2.7.1.48
   Cytidine + dUTP → CMP + dUDP + H+  (cytosol)
   Genes: WGE_RS08620 or (WP_000808393.1 or WGE_RS05295)

12. cytidine kinase (dATP:Cytidine) (URIK12), EC 2.7.1.48
   Cytidine + dATP → CMP + dADP + H+  (cytosol)
   Genes: WGE_RS08620 or (WP_000808393.1 or WGE_RS05295)

13. cytidine kinase (dGTP:Cytidine) (URIK13), EC 2.7.1.48
   Cytidine + dGTP → CMP + dGDP + H+  (cytosol)
   Genes: WGE_RS08620 or (WP_000808393.1 or WGE_RS05295)

14. cytidine kinase (dTTP:Cytidine) (URIK14), EC 2.7.1.48
   Cytidine + dTTP → CMP + dTDP + H+  (cytosol)
   Genes: WGE_RS08620 or (WP_000808393.1 or WGE_RS05295)

15. uridine kinase (GTP:Uridine) (URIK2), EC 2.7.1.48
   GTP + Uridine → GDP + H+ + UMP  (cytosol)
   Genes: WGE_RS08620 or WP_001295424.1 or (WP_000808393.1 or WGE_RS05295)

16. uridine kinase (ITP:Uridine) (URIK3), EC 2.7.1.48
   ITP(3-) + Uridine → H+ + IDP(3-) + UMP  (cytosol)
   Genes: WGE_RS08620 or WP_001295424.1 or (WP_000808393.1 or WGE_RS05295)

17. uridine kinase (UTP:Uridine) (URIK4), EC 2.7.1.48
   Uridine + UTP → H+ + UDP + UMP  (cytosol)
   Genes: WGE_RS08620 or (WGE_RS05295 or WP_000808393.1)

18. uridine kinase (dCTP:Uridine) (URIK5), EC 2.7.1.48
   dCTP + Uridine → dCDP + H+ + UMP  (cytosol)
   Genes: WGE_RS08620 or (WP_000808393.1 or WGE_RS05295)

19. uridine kinase (dUTP:Uridine) (URIK6), EC 2.7.1.48
   dUTP + Uridine → dUDP + H+ + UMP  (cytosol)
   Genes: WGE_RS08620 or (WP_000808393.1 or WGE_RS05295)

20. uridine kinase (dATP:Uridine) (URIK7), EC 2.7.1.48
   dATP + Uridine → dADP + H+ + UMP  (cytosol)
   Genes: WGE_RS08620 or (WP_000808393.1 or WGE_RS05295)

21. uridine kinase (dGTP:Uridine) (URIK8), EC 2.7.1.48
   dGTP + Uridine → dGDP + H+ + UMP  (cytosol)
   Genes: WGE_RS08620 or (WP_000808393.1 or WGE_RS05295)

22. uridine kinase (dTTP:Uridine) (URIK9), EC 2.7.1.48
   dTTP + Uridine → dTDP + H+ + UMP  (cytosol)
   Genes: WGE_RS08620 or (WP_000808393.1 or WGE_RS05295)

23. yUMP synthetase (YUMPS), EC 4.2.1.70
   alpha-D-Ribose 5-phosphate + uracil ⇌ H2O + Pseudouridine 5-phosphate  (cytosol)
   Genes: (WGE_RS03375 and WGE_RS07405) or (WGE_RS08070 and (WP_000846343.1 or WGE_RS13380) and WGE_RS18540 and WGE_RS06160 and WGE_RS13135 and WGE_RS12600)